SsalmonicidaATCC50377 (maureencarey/paradigm): Nucleotide Metabolism
Organism: an organism or community that the file does not name
3 reactions and 4 genes.
The model file names no subsystems; reactions are grouped by the subsystem or pathway that their identifiers have in BiGG, VMH, KEGG or MetaCyc, so a group may be only a fragment of its pathway.

1. Adenylate kinase (Inorganic triphosphate), EC 2.7.4.3
   AMP + Inorganic triphosphate => ADP + Diphosphate  (cytosol)
   Genes: SS50377_10719-t26_1-p1
   MetaNetX MNXR95451

2. 5-Methylcytosine aminohydrolase, EC 3.5.4.1
   5-Methylcytosine + H2O + H+ => Ammonium + Thymine  (cytosol)
   Genes: SS50377_18385-t26_1-p1
   Rhea 30759, 30761; KEGG R01411; MetaNetX MNXR101425

3. CTP synthase  NH3, EC 6.3.4.2
   ATP + Ammonium + UTP => ADP + CTP + 2 H+ + Phosphate  (cytosol)
   Genes: SS50377_12964-t26_1-p1 or SS50377_16920-t26_1-p1
   Rhea 16597, 16600; KEGG R00571; MetaNetX MNXR96944